ethylene biosynthesis II (microbes) in an organism or community that the file does not name
Subsystem of Mada85 (Talon-Jost/SynCom), a genome-scale metabolic model of an organism or community that the file does not name. It holds 6 reactions and 1 gene.

reaction | equation | compartment | EC | gene rule | PMID
rxn00183_c0: L-Glutamate 5-semialdehyde:NAD+ oxidoreductase | H2O + NAD + L-Glutamate5-semialdehyde -> 2 H+ + NADH + L-Glutamate | cytosol | 1.2.1.88, 1.5.1.12 | gnl_DSMZ_unitig_0_quiver_consensus_950074_948815 | -
rxn00503_c0: (S)-1-pyrroline-5-carboxylate:NAD+ oxidoreductase | 2 H2O + NAD + 1-Pyrroline-5-carboxylate -> H+ + NADH + L-Glutamate | cytosol | 1.2.1.88, 1.5.1.12 | gnl_DSMZ_unitig_0_quiver_consensus_950074_948815 | -
rxn00504_c0: (S)-1-pyrroline-5-carboxylate:NADP+ oxidoreductase | 2 H2O + NADP + 1-Pyrroline-5-carboxylate -> H+ + L-Glutamate + NADPH | cytosol | 1.2.1.88, 1.5.1.12 | gnl_DSMZ_unitig_0_quiver_consensus_950074_948815 | -
rxn03071_c0: L-1-Pyrroline-3-hydroxy-5-carboxylate:NAD+ oxidoreductase | 2 H2O + NAD + 3-Hydroxy-L-1-pyrroline-5-carboxylate <-> H+ + NADH + 4-Hydroxy-L-glutamate | cytosol | 1.2.1.88, 1.5.1.12 | gnl_DSMZ_unitig_0_quiver_consensus_950074_948815 | -
rxn03072_c0: L-1-Pyrroline-3-hydroxy-5-carboxylate:NADP+ oxidoreductase | 2 H2O + NADP + 3-Hydroxy-L-1-pyrroline-5-carboxylate <-> H+ + NADPH + 4-Hydroxy-L-glutamate | cytosol | 1.2.1.88, 1.5.1.12 | gnl_DSMZ_unitig_0_quiver_consensus_950074_948815 | -
rxn03424_c0: L-erythro-4-Hydroxyglutamate:NAD+ oxidoreductase | 2 H+ + NADH + 4-Hydroxy-L-glutamate <-> H2O + NAD + L-4-Hydroxyglutamatesemialdehyde | cytosol | 1.2.1.88, 1.5.1.12 | gnl_DSMZ_unitig_0_quiver_consensus_950074_948815 | -